One subsystem of Bacteroides fragilis 638R (maitevs/proyecto_redes), a genome-scale metabolic model of Bacteroides fragilis 638R: 495 reactions (part 2 of 2).
The model file names no subsystems; reactions are grouped by the subsystem or pathway that their identifiers have in BiGG, VMH, KEGG or MetaCyc, so a group may be only a fragment of its pathway.

251. Atorvastatin-lactone-ether-glucuronide / G3 diffusion extracellular to periplasm
   Atorvastatin-lactone-ether-glucuronide / G3 [extracellular] <=> Atorvastatin-lactone-ether-glucuronide / G3 [periplasm]

252. Atorvastatin-lactone diffusion extracellular to periplasm
   Atorvastatin-lactone [extracellular] <=> Atorvastatin-lactone [periplasm]

253. Bis-(P-Hydroxy-Phenyl)-Pyridyl-2-Methane Glucuronide diffusion extracellular to periplasm
   Bis-(P-Hydroxy-Phenyl)-Pyridyl-2-Methane Glucuronide [extracellular] <=> Bis-(P-Hydroxy-Phenyl)-Pyridyl-2-Methane Glucuronide [periplasm]

254. (Bis-(P-Hydroxyphenyl)-Pyridyl-2-Methane diffusion extracellular to periplasm
   (Bis-(P-Hydroxyphenyl)-Pyridyl-2-Methane [extracellular] <=> (Bis-(P-Hydroxyphenyl)-Pyridyl-2-Methane [periplasm]

255. BILR 355 diffusion extracellular to periplasm
   BILR 355 [extracellular] <=> BILR 355 [periplasm]

256. BILR M10 diffusion extracellular to periplasm
   BILR M10 [extracellular] <=> BILR M10 [periplasm]

257. BILR M12 diffusion extracellular to periplasm
   BILR M12 [extracellular] <=> BILR M12 [periplasm]

258. BILR M14 diffusion extracellular to periplasm
   BILR M14 [extracellular] <=> BILR M14 [periplasm]

259. BILR M15 diffusion extracellular to periplasm
   BILR M15 [extracellular] <=> BILR M15 [periplasm]

260. BILR M16 diffusion extracellular to periplasm
   BILR M16 [extracellular] <=> BILR M16 [periplasm]

261. BILR M7 diffusion extracellular to periplasm
   BILR M7 [extracellular] <=> BILR M7 [periplasm]

262. Bosentan Glucuronide diffusion extracellular to periplasm
   Bosentan Glucuronide [extracellular] <=> Bosentan Glucuronide [periplasm]

263. Bosentan diffusion extracellular to periplasm
   Bosentan [extracellular] <=> Bosentan [periplasm]

264. Benzoic Acid Glucuronide diffusion extracellular to periplasm
   Benzoic Acid Glucuronide [extracellular] <=> Benzoic Acid Glucuronide [periplasm]

265. S-carboxy ibuprofen glucuronide diffusion extracellular to periplasm
   S-carboxy ibuprofen glucuronide [extracellular] <=> S-carboxy ibuprofen glucuronide [periplasm]

266. S-carboxy ibuprofen diffusion extracellular to periplasm
   S-carboxy ibuprofen [extracellular] <=> S-carboxy ibuprofen [periplasm]

267. Carbamazepine Glucuronide diffusion extracellular to periplasm
   Carbamazepine Glucuronide [extracellular] <=> Carbamazepine Glucuronide [periplasm]

268. Carbamazepine diffusion extracellular to periplasm
   Carbamazepine [extracellular] <=> Carbamazepine [periplasm]

269. CD6168 Glucuronide diffusion extracellular to periplasm
   CD6168 Glucuronide [extracellular] <=> CD6168 Glucuronide [periplasm]

270. CD6168 diffusion extracellular to periplasm
   CD6168 [extracellular] <=> CD6168 [periplasm]

271. Chloramphenicol 3-Glucuronide diffusion extracellular to periplasm
   Chloramphenicol 3-Glucuronide [extracellular] <=> Chloramphenicol 3-Glucuronide [periplasm]

272. Carboxycelecoxib Glucuronide diffusion extracellular to periplasm
   Carboxycelecoxib Glucuronide [extracellular] <=> Carboxycelecoxib Glucuronide [periplasm]

273. Carboxycelecoxib diffusion extracellular to periplasm
   Carboxycelecoxib [extracellular] <=> Carboxycelecoxib [periplasm]

274. Celecoxib Glucuronide diffusion extracellular to periplasm
   Celecoxib Glucuronide [extracellular] <=> Celecoxib Glucuronide [periplasm]

275. Celecoxib diffusion extracellular to periplasm
   Celecoxib [extracellular] <=> Celecoxib [periplasm]

276. Clopidogrel Carboxylic Acid diffusion extracellular to periplasm
   Clopidogrel Carboxylic Acid [extracellular] <=> Clopidogrel Carboxylic Acid [periplasm]

277. Clopidogrel Acyl-Beta-D-Glucuronide diffusion extracellular to periplasm
   Clopidogrel Acyl-Beta-D-glucuronide [extracellular] <=> Clopidogrel Acyl-Beta-D-glucuronide [periplasm]

278. Cerivastatin-M1 diffusion extracellular to periplasm
   Cerivastatin-M1 [extracellular] <=> Cerivastatin-M1 [periplasm]

279. Cerivastatin-M23 diffusion extracellular to periplasm
   Cerivastatin-M23 [extracellular] <=> Cerivastatin-M23 [periplasm]

280. Cerivastatin-M1-glucuronide diffusion extracellular to periplasm
   Cerivastatin-M1-glucuronide [extracellular] <=> Cerivastatin-M1-glucuronide [periplasm]

281. Cerivastatin-M23-glucuronide diffusion extracellular to periplasm
   Cerivastatin-M23-glucuronide [extracellular] <=> Cerivastatin-M23-glucuronide [periplasm]

282. Deaminated Amiodarone Glucuronide (M14) diffusion extracellular to periplasm
   Deaminated Amiodarone Glucuronide (M14) [extracellular] <=> Deaminated Amiodarone Glucuronide (M14) [periplasm]

283. Deaminated Amiodarone (M5) diffusion extracellular to periplasm
   Deaminated Amiodarone (M5) [extracellular] <=> Deaminated Amiodarone (M5) [periplasm]

284. Diclofenac Acyl Glucuronide diffusion extracellular to periplasm
   Diclofenac Acyl Glucuronide [extracellular] <=> Diclofenac Acyl Glucuronide [periplasm]

285. Diclofenac diffusion extracellular to periplasm
   Diclofenac [extracellular] <=> Diclofenac [periplasm]

286. Di-N-Desethylamiodarone Glucuronide Conjugate (DDEA_Glc)  diffusion extracellular to periplasm
   Di-N-desethylamiodarone Glucuronide Conjugate (DDEA-Glc) [extracellular] <=> Di-N-desethylamiodarone Glucuronide Conjugate (DDEA-Glc) [periplasm]

287. Di-N-Desethylamiodarone (DDEA)  diffusion extracellular to periplasm
   Di-N-desethylamiodarone (DDEA) [extracellular] <=> Di-N-desethylamiodarone (DDEA) [periplasm]

288. Desmethylastemozole Glucuronide diffusion extracellular to periplasm
   Desmethylastemozole Glucuronide [extracellular] <=> Desmethylastemozole Glucuronide [periplasm]

289. Desmethylastemizole diffusion extracellular to periplasm
   Desmethylastemizole [extracellular] <=> Desmethylastemizole [periplasm]

290. Digoxin 16-Glucuronide diffusion extracellular to periplasm
   Digoxin 16-Glucuronide [extracellular] <=> Digoxin 16-Glucuronide [periplasm]

291. Digoxin diffusion extracellular to periplasm
   Digoxin [extracellular] <=> Digoxin [periplasm]

292. Deleobuvir Glucuronide diffusion extracellular to periplasm
   Deleobuvir Glucuronide [extracellular] <=> Deleobuvir Glucuronide [periplasm]

293. Deleobuvir diffusion extracellular to periplasm
   Deleobuvir [extracellular] <=> Deleobuvir [periplasm]

294. 5-O-Desmethyl Donepezil diffusion extracellular to periplasm
   5-O-Desmethyl Donepezil [extracellular] <=> 5-O-Desmethyl Donepezil [periplasm]

295. 6-O-Desmethyldonepezil diffusion extracellular to periplasm
   6-O-Desmethyldonepezil [extracellular] <=> 6-O-Desmethyldonepezil [periplasm]

296. Donepezil Metabolite M11 diffusion extracellular to periplasm
   Donepezil Metabolite M11 [extracellular] <=> Donepezil Metabolite M11 [periplasm]

297. Donepezil Metabolite M12 diffusion extracellular to periplasm
   Donepezil Metabolite M12 [extracellular] <=> Donepezil Metabolite M12 [periplasm]

298. Donepezil Metabolite M13 diffusion extracellular to periplasm
   Donepezil Metabolite M13 [extracellular] <=> Donepezil Metabolite M13 [periplasm]

299. Donepezil Metabolite M14 diffusion extracellular to periplasm
   Donepezil Metabolite M14 [extracellular] <=> Donepezil Metabolite M14 [periplasm]

300. Donepezil Metabolite M9 diffusion extracellular to periplasm
   Donepezil Metabolite M9 [extracellular] <=> Donepezil Metabolite M9 [periplasm]

301. Etravarine Dihydroxylated Glucuronide diffusion extracellular to periplasm
   Etravarine Dihydroxylated Glucuronide [extracellular] <=> Etravarine Dihydroxylated Glucuronide [periplasm]

302. Etravarine Dihydroxylated (M4, M5, M6) diffusion extracellular to periplasm
   Etravarine Dihydroxylated (M4, M5, M6) [extracellular] <=> Etravarine Dihydroxylated (M4, M5, M6) [periplasm]

303. Dihydroxyvoriconazole Glucuronide diffusion extracellular to periplasm
   Dihydroxyvoriconazole Glucuronide [extracellular] <=> Dihydroxyvoriconazole Glucuronide [periplasm]

304. Dihydroxyvoriconazole diffusion extracellular to periplasm
   Dihydroxyvoriconazole [extracellular] <=> Dihydroxyvoriconazole [periplasm]

305. Dextrorphan O-Glucuronide diffusion extracellular to periplasm
   Dextrorphan O-Glucuronide [extracellular] <=> Dextrorphan O-Glucuronide [periplasm]

306. Dextrorphan diffusion extracellular to periplasm
   Dextrorphan [extracellular] <=> Dextrorphan [periplasm]

307. Efavirenz Glucuronide diffusion extracellular to periplasm
   Efavirenz Glucuronide [extracellular] <=> Efavirenz Glucuronide [periplasm]

308. Efavirenz diffusion extracellular to periplasm
   Efavirenz [extracellular] <=> Efavirenz [periplasm]

309. Eltrombopag Glucuronide (M2) diffusion extracellular to periplasm
   Eltrombopag Glucuronide (M2) [extracellular] <=> Eltrombopag Glucuronide (M2) [periplasm]

310. Eltrombopag M3 (Glucuronide Conjugate) diffusion extracellular to periplasm
   Eltrombopag M3 (Glucuronide Conjugate) [extracellular] <=> Eltrombopag M3 (Glucuronide Conjugate) [periplasm]

311. Eltrombopag M4 (Glucuronide Conjugate) diffusion extracellular to periplasm
   Eltrombopag M4 (Glucuronide Conjugate) [extracellular] <=> Eltrombopag M4 (Glucuronide Conjugate) [periplasm]

312. Eltrombopag diffusion extracellular to periplasm
   Eltrombopag [extracellular] <=> Eltrombopag [periplasm]

313. 17beta-estradiol 3-glucosiduronic acid diffusion extracellular to periplasm
   17beta-estradiol 3-glucosiduronic acid [extracellular] <=> 17beta-estradiol 3-glucosiduronic acid [periplasm]

314. Estradiol diffusion extracellular to periplasm
   Estradiol [extracellular] <=> Estradiol [periplasm]

315. 16-Glucuronide-estriol diffusion extracellular to periplasm
   16-Glucuronide-estriol [extracellular] <=> 16-Glucuronide-estriol [periplasm]

316. Estriol diffusion extracellular to periplasm
   Estriol [extracellular] <=> Estriol [periplasm]

317. Estrone 3-glucosiduronic acid diffusion extracellular to periplasm
   Estrone 3-glucosiduronic acid [extracellular] <=> Estrone 3-glucosiduronic acid [periplasm]

318. Estrone diffusion extracellular to periplasm
   Estrone [extracellular] <=> Estrone [periplasm]

319. Ezetimibe Glucuronide diffusion extracellular to periplasm
   Ezetimibe Glucuronide [extracellular] <=> Ezetimibe Glucuronide [periplasm]

320. Ezetimibe diffusion extracellular to periplasm
   Ezetimibe [extracellular] <=> Ezetimibe [periplasm]

321. Fluvstatin-glucuronide diffusion extracellular to periplasm
   Fluvstatin-glucuronide [extracellular] <=> Fluvstatin-glucuronide [periplasm]

322. Des-isopropyl-dihydro-fluvastatin-tetranor-glucuronide diffusion extracellular to periplasm
   Des-isopropyl-dihydro-fluvastatin-tetranor-glucuronide [extracellular] <=> Des-isopropyl-dihydro-fluvastatin-tetranor-glucuronide [periplasm]

323. Des-isopropyl-dihydro-fluvastatin-tetranor diffusion extracellular to periplasm
   Des-isopropyl-dihydro-fluvastatin-tetranor [extracellular] <=> Des-isopropyl-dihydro-fluvastatin-tetranor [periplasm]

324. Fluvastatin diffusion extracellular to periplasm
   Fluvastatin [extracellular] <=> Fluvastatin [periplasm]

325. Glucuronide-conjugate of 3-methoxy-acetaminophen diffusion extracellular to periplasm
   Glucuronide-conjugate of 3-methoxy-acetaminophen [extracellular] <=> Glucuronide-conjugate of 3-methoxy-acetaminophen [periplasm]

326. Galantamine Glucuronide diffusion extracellular to periplasm
   Galantamine Glucuronide [extracellular] <=> Galantamine Glucuronide [periplasm]

327. Galantamine diffusion extracellular to periplasm
   Galantamine [extracellular] <=> Galantamine [periplasm]

328. Gemfibrozil 1-O-Beta-Glucuronide diffusion extracellular to periplasm
   Gemfibrozil 1-O-Beta-Glucuronide [extracellular] <=> Gemfibrozil 1-O-Beta-Glucuronide [periplasm]

329. M3 Glucuronide diffusion extracellular to periplasm
   M3 Glucuronide [extracellular] <=> M3 Glucuronide [periplasm]

330. Gemfibrozil M3 (Benzoic Acid Metabolite) diffusion extracellular to periplasm
   Gemfibrozil M3 (Benzoic Acid Metabolite) [extracellular] <=> Gemfibrozil M3 (Benzoic Acid Metabolite) [periplasm]

331. M2 Glucuronide diffusion extracellular to periplasm
   M2 Glucuronide [extracellular] <=> M2 Glucuronide [periplasm]

332. Gemfibrozil M2 (Benzyl Alcohol Metabolite) diffusion extracellular to periplasm
   Gemfibrozil M2 (Benzyl Alcohol Metabolite) [extracellular] <=> Gemfibrozil M2 (Benzyl Alcohol Metabolite) [periplasm]

333. M1 Glucuronide diffusion extracellular to periplasm
   M1 Glucuronide [extracellular] <=> M1 Glucuronide [periplasm]

334. Gemfibrozil M1 (4-Ring Hydroxylated Metabolite) diffusion extracellular to periplasm
   Gemfibrozil M1 (4-Ring Hydroxylated Metabolite) [extracellular] <=> Gemfibrozil M1 (4-Ring Hydroxylated Metabolite) [periplasm]

335. Gemfibrozil diffusion extracellular to periplasm
   Gemfibrozil [extracellular] <=> Gemfibrozil [periplasm]

336. Glucuronide-thiomethyl-acetaminophen conjugate diffusion extracellular to periplasm
   Glucuronide-thiomethyl-acetaminophen conjugate [extracellular] <=> Glucuronide-thiomethyl-acetaminophen conjugate [periplasm]

337. Hesperetin 3,7-Diglucuronide diffusion extracellular to periplasm
   Hesperetin 3,7-Diglucuronide [extracellular] <=> Hesperetin 3,7-Diglucuronide [periplasm]

338. Hesperetin 3-O-Glucuronide 7-Sulfate diffusion extracellular to periplasm
   Hesperetin 3-O-Glucuronide 7-Sulfate [extracellular] <=> Hesperetin 3-O-Glucuronide 7-Sulfate [periplasm]

339. Hesperetin 3-O-Glucuronide (Aglycone Of Hesperidin) diffusion extracellular to periplasm
   Hesperetin 3-O-Glucuronide (Aglycone Of Hesperidin) [extracellular] <=> Hesperetin 3-O-Glucuronide (Aglycone Of Hesperidin) [periplasm]

340. Hesperetin 3-O-Sulfate diffusion extracellular to periplasm
   Hesperetin 3-O-Sulfate [extracellular] <=> Hesperetin 3-O-Sulfate [periplasm]

341. Hesperetin 7-O-Glucuronide 3-Sulfate diffusion extracellular to periplasm
   Hesperetin 7-O-Glucuronide 3-Sulfate [extracellular] <=> Hesperetin 7-O-Glucuronide 3-Sulfate [periplasm]

342. Hesperetin 7-O-Glucuronide (Aglycone Of Hesperidin) diffusion extracellular to periplasm
   Hesperetin 7-O-Glucuronide (Aglycone Of Hesperidin) [extracellular] <=> Hesperetin 7-O-Glucuronide (Aglycone Of Hesperidin) [periplasm]

343. Hesperetin 7-O-Sulfate diffusion extracellular to periplasm
   Hesperetin 7-O-Sulfate [extracellular] <=> Hesperetin 7-O-Sulfate [periplasm]

344. Hesperetin diffusion extracellular to periplasm
   Hesperetin [extracellular] <=> Hesperetin [periplasm]

345. Ibuprofen acyl glucuronide diffusion extracellular to periplasm
   Ibuprofen acyl glucuronide [extracellular] <=> Ibuprofen acyl glucuronide [periplasm]

346. Ibuprofen-S diffusion extracellular to periplasm
   Ibuprofen-S [extracellular] <=> Ibuprofen-S [periplasm]

347. Indomethacin Glucuronide diffusion extracellular to periplasm
   Indomethacin Glucuronide [extracellular] <=> Indomethacin Glucuronide [periplasm]

348. Indomethacin diffusion extracellular to periplasm
   Indomethacin [extracellular] <=> Indomethacin [periplasm]

349. Indanyl Glucuronide M1 diffusion extracellular to periplasm
   Indanyl Glucuronide M1 [extracellular] <=> Indanyl Glucuronide M1 [periplasm]

350. Indinavir diffusion extracellular to periplasm
   Indinavir [extracellular] <=> Indinavir [periplasm]

351. Isosorbide 5-Mononitrate 2-Beta-D-Glucuronide diffusion extracellular to periplasm
   Isosorbide 5-Mononitrate 2-Beta-D-glucuronide [extracellular] <=> Isosorbide 5-Mononitrate 2-Beta-D-glucuronide [periplasm]

352. Isosorbide 5-Mononitrate  diffusion extracellular to periplasm
   Isosorbide 5-Mononitrate [extracellular] <=> Isosorbide 5-Mononitrate [periplasm]

353. Ketoprofen Glucuronide diffusion extracellular to periplasm
   Ketoprofen Glucuronide [extracellular] <=> Ketoprofen Glucuronide [periplasm]

354. Ketoprofen (2-(3-Benzoylphenyl)Propionic Acid) diffusion extracellular to periplasm
   Ketoprofen (2-(3-Benzoylphenyl)Propionic Acid) [extracellular] <=> Ketoprofen (2-(3-Benzoylphenyl)Propionic Acid) [periplasm]

355. Losartan-E3174/ losartan-M6 diffusion extracellular to periplasm
   Losartan-E3174/ losartan-M6 [extracellular] <=> Losartan-E3174/ losartan-M6 [periplasm]

356. Losartan-N1-glucuronide diffusion extracellular to periplasm
   Losartan-N1-glucuronide [extracellular] <=> Losartan-N1-glucuronide [periplasm]

357. Losartan-M4 (glucuronide derivative) diffusion extracellular to periplasm
   Losartan-M4 (glucuronide derivative) [extracellular] <=> Losartan-M4 (glucuronide derivative) [periplasm]

358. Losartan-N2-glucuronide / Losartan-M7 diffusion extracellular to periplasm
   Losartan-N2-glucuronide / Losartan-M7 [extracellular] <=> Losartan-N2-glucuronide / Losartan-M7 [periplasm]

359. Losartan diffusion extracellular to periplasm
   Losartan [extracellular] <=> Losartan [periplasm]

360. Midazolam-Glucuronide diffusion extracellular to periplasm
   Midazolam-Glucuronide [extracellular] <=> Midazolam-Glucuronide [periplasm]

361. Midazolam Glucuronide diffusion extracellular to periplasm
   Midazolam Glucuronide [extracellular] <=> Midazolam Glucuronide [periplasm]

362. Midazolam diffusion extracellular to periplasm
   Midazolam [extracellular] <=> Midazolam [periplasm]

363. Misonidazole Glucuronide diffusion extracellular to periplasm
   Misonidazole Glucuronide [extracellular] <=> Misonidazole Glucuronide [periplasm]

364. Misonidazole diffusion extracellular to periplasm
   Misonidazole [extracellular] <=> Misonidazole [periplasm]

365. Morphine 3-Glucuronide diffusion extracellular to periplasm
   Morphine 3-Glucuronide [extracellular] <=> Morphine 3-Glucuronide [periplasm]

366. Morphine 6-Glucuronide diffusion extracellular to periplasm
   Morphine 6-Glucuronide [extracellular] <=> Morphine 6-Glucuronide [periplasm]

367. Morphine diffusion extracellular to periplasm
   Morphine [extracellular] <=> Morphine [periplasm]

368. Metronidazole Beta-D-Glucuronide diffusion extracellular to periplasm
   Metronidazole Beta-D-glucuronide [extracellular] <=> Metronidazole Beta-D-glucuronide [periplasm]

369. Metronidazole diffusion extracellular to periplasm
   Metronidazole [extracellular] <=> Metronidazole [periplasm]

370. Nisoldipine (M5) Glucuronide diffusion extracellular to periplasm
   Nisoldipine (M5) Glucuronide [extracellular] <=> Nisoldipine (M5) Glucuronide [periplasm]

371. Nisoldipine (M5) diffusion extracellular to periplasm
   Nisoldipine (M5) [extracellular] <=> Nisoldipine (M5) [periplasm]

372. Norverapamil Glucuronide diffusion extracellular to periplasm
   Norverapamil Glucuronide [extracellular] <=> Norverapamil Glucuronide [periplasm]

373. Norverapamil diffusion extracellular to periplasm
   Norverapamil [extracellular] <=> Norverapamil [periplasm]

374. N-Hydroxylated Phenacetin Glucuronide diffusion extracellular to periplasm
   N-Hydroxylated Phenacetin Glucuronide [extracellular] <=> N-Hydroxylated Phenacetin Glucuronide [periplasm]

375. N-Hydroxylated Phenacetin diffusion extracellular to periplasm
   N-Hydroxylated Phenacetin [extracellular] <=> N-Hydroxylated Phenacetin [periplasm]

376. O-Desmethylepigalantamine Glucuronide diffusion extracellular to periplasm
   O-Desmethylepigalantamine Glucuronide [extracellular] <=> O-Desmethylepigalantamine Glucuronide [periplasm]

377. O-Desmethylepigalantamine diffusion extracellular to periplasm
   O-Desmethylepigalantamine [extracellular] <=> O-Desmethylepigalantamine [periplasm]

378. O-Desmethylgalantamine Glucuronide diffusion extracellular to periplasm
   O-Desmethylgalantamine Glucuronide [extracellular] <=> O-Desmethylgalantamine Glucuronide [periplasm]

379. O-Desmethylgalantamine diffusion extracellular to periplasm
   O-Desmethylgalantamine [extracellular] <=> O-Desmethylgalantamine [periplasm]

380. Etravarine Monohydroxylated Glucuronide (M7) diffusion extracellular to periplasm
   Etravarine Monohydroxylated Glucuronide (M7) [extracellular] <=> Etravarine Monohydroxylated Glucuronide (M7) [periplasm]

381. Etravarine Monohydroxylated (M1, M2, M3) diffusion extracellular to periplasm
   Etravarine Monohydroxylated (M1, M2, M3) [extracellular] <=> Etravarine Monohydroxylated (M1, M2, M3) [periplasm]

382. Phenobarbital O-Glucuronide diffusion extracellular to periplasm
   Phenobarbital O-Glucuronide [extracellular] <=> Phenobarbital O-Glucuronide [periplasm]

383. P-Hydroxyphenobarbital diffusion extracellular to periplasm
   P-Hydroxyphenobarbital [extracellular] <=> P-Hydroxyphenobarbital [periplasm]

384. 3-(3-Hydroxyphenyl)Propionate Glucuronide diffusion extracellular to periplasm
   3-(3-Hydroxyphenyl)Propionate Glucuronide [extracellular] <=> 3-(3-Hydroxyphenyl)Propionate Glucuronide [periplasm]

385. P-hydroxyphenylpropionic acid diffusion extracellular to periplasm
   P-hydroxyphenylpropionic acid [extracellular] <=> P-hydroxyphenylpropionic acid [periplasm]

386. Phenacetin Glucuronide diffusion extracellular to periplasm
   Phenacetin Glucuronide [extracellular] <=> Phenacetin Glucuronide [periplasm]

387. Probenecid Acyl Beta-D-Glucuronide diffusion extracellular to periplasm
   Probenecid Acyl Beta-D-glucuronide [extracellular] <=> Probenecid Acyl Beta-D-glucuronide [periplasm]

388. Probenecid diffusion extracellular to periplasm
   Probenecid [extracellular] <=> Probenecid [periplasm]

389. Prontosil Glucuronide diffusion extracellular to periplasm
   Prontosil Glucuronide [extracellular] <=> Prontosil Glucuronide [periplasm]

390. Propranolol Glucuronide diffusion extracellular to periplasm
   Propranolol Glucuronide [extracellular] <=> Propranolol Glucuronide [periplasm]

391. Propranolol diffusion extracellular to periplasm
   Propranolol [extracellular] <=> Propranolol [periplasm]

392. Paroxetine Mii Glucuronide diffusion extracellular to periplasm
   Paroxetine Mii Glucuronide [extracellular] <=> Paroxetine Mii Glucuronide [periplasm]

393. Paroxetine Mii diffusion extracellular to periplasm
   Paroxetine Mii [extracellular] <=> Paroxetine Mii [periplasm]

394. Paroxetine Mi Glucuronide diffusion extracellular to periplasm
   Paroxetine Mi Glucuronide [extracellular] <=> Paroxetine Mi Glucuronide [periplasm]

395. Paroxetine Mi diffusion extracellular to periplasm
   Paroxetine Mi [extracellular] <=> Paroxetine Mi [periplasm]

396. Pitavastatin-glucuronide diffusion extracellular to periplasm
   Pitavastatin-glucuronide [extracellular] <=> Pitavastatin-glucuronide [periplasm]

397. Pitavastatin diffusion extracellular to periplasm
   Pitavastatin [extracellular] <=> Pitavastatin [periplasm]

398. Pravastatin glucuronide diffusion extracellular to periplasm
   Pravastatin glucuronide [extracellular] <=> Pravastatin glucuronide [periplasm]

399. Pravastatin diffusion extracellular to periplasm
   Pravastatin [extracellular] <=> Pravastatin [periplasm]

400. Lactam N-Glucuronide Of R406 diffusion extracellular to periplasm
   Lactam-N-glucuronide Of R406 [extracellular] <=> Lactam-N-glucuronide Of R406 [periplasm]

401. Glucuronide R529 diffusion extracellular to periplasm
   Glucuronide R529 [extracellular] <=> Glucuronide R529 [periplasm]

402. R529 diffusion extracellular to periplasm
   R529 [extracellular] <=> R529 [periplasm]

403. Regorafenib-N-?î?Ö-glucuronide diffusion extracellular to periplasm
   Regorafenib-N-ß-glucuronide [extracellular] <=> Regorafenib-N-ß-glucuronide [periplasm]

404. Regorafenib diffusion extracellular to periplasm
   Regorafenib [extracellular] <=> Regorafenib [periplasm]

405. Repaglinide Acyl-Beta-D-Glucuronide diffusion extracellular to periplasm
   Repaglinide Acyl-Beta-D-glucuronide [extracellular] <=> Repaglinide Acyl-Beta-D-glucuronide [periplasm]

406. Repaglinide diffusion extracellular to periplasm
   Repaglinide [extracellular] <=> Repaglinide [periplasm]

407. SKF 104557 Carbamyl Glucuronide diffusion extracellular to periplasm
   SKF 104557 Carbamyl Glucuronide [extracellular] <=> SKF 104557 Carbamyl Glucuronide [periplasm]

408. SKF 104557  (N-Despropyl Ropinirole) diffusion extracellular to periplasm
   SKF 104557 (N-Despropyl Ropinirole) [extracellular] <=> SKF 104557 (N-Despropyl Ropinirole) [periplasm]

409. SKF 96990 Glucuronide diffusion extracellular to periplasm
   SKF 96990 Glucuronide [extracellular] <=> SKF 96990 Glucuronide [periplasm]

410. SKF 96990 diffusion extracellular to periplasm
   SKF 96990 [extracellular] <=> SKF 96990 [periplasm]

411. SKF 89124 Glucuronide diffusion extracellular to periplasm
   SKF 89124 Glucuronide [extracellular] <=> SKF 89124 Glucuronide [periplasm]

412. Hydroxy Ropinirole diffusion extracellular to periplasm
   Hydroxy Ropinirole [extracellular] <=> Hydroxy Ropinirole [periplasm]

413. Rosuvastatin-glucuronide diffusion extracellular to periplasm
   Rosuvastatin-glucuronide [extracellular] <=> Rosuvastatin-glucuronide [periplasm]

414. Rosuvastatin diffusion extracellular to periplasm
   Rosuvastatin [extracellular] <=> Rosuvastatin [periplasm]

415. Sb-611855 (Intermediate Of M3) diffusion extracellular to periplasm
   Sb-611855 (Intermediate Of M3) [extracellular] <=> Sb-611855 (Intermediate Of M3) [periplasm]

416. Sb_Y (Intermediate Of M4) diffusion extracellular to periplasm
   Sb-Y (Intermediate Of M4) [extracellular] <=> Sb-Y (Intermediate Of M4) [periplasm]

417. SCH 488128 diffusion extracellular to periplasm
   SCH 488128 [extracellular] <=> SCH 488128 [periplasm]

418. SCH 57871 Glucuronide diffusion extracellular to periplasm
   SCH 57871 Glucuronide [extracellular] <=> SCH 57871 Glucuronide [periplasm]

419. SCH 57871 diffusion extracellular to periplasm
   SCH 57871 [extracellular] <=> SCH 57871 [periplasm]

420. Nw 1689 Acyl Glucuronide diffusion extracellular to periplasm
   Nw 1689 Acyl Glucuronide [extracellular] <=> Nw 1689 Acyl Glucuronide [periplasm]

421. Nw 1689 (N-Dealkylated Safinamide) diffusion extracellular to periplasm
   Nw 1689 (N-Dealkylated Safinamide) [extracellular] <=> Nw 1689 (N-Dealkylated Safinamide) [periplasm]

422. Sulfathiazole Glucuronide diffusion extracellular to periplasm
   Sulfathiazole Glucuronide [extracellular] <=> Sulfathiazole Glucuronide [periplasm]

423. Sulfathiazole diffusion extracellular to periplasm
   Sulfathiazole [extracellular] <=> Sulfathiazole [periplasm]

424. Simvastatin-acyl-glucuronide diffusion extracellular to periplasm
   Simvastatin-acyl-glucuronide [extracellular] <=> Simvastatin-acyl-glucuronide [periplasm]

425. 2-Sulfamoylacetylphenol Glucuronide diffusion extracellular to periplasm
   2-Sulfamoylacetylphenol Glucuronide [extracellular] <=> 2-Sulfamoylacetylphenol Glucuronide [periplasm]

426. 2-Sulfamoylacetylphenol diffusion extracellular to periplasm
   2-Sulfamoylacetylphenol [extracellular] <=> 2-Sulfamoylacetylphenol [periplasm]

427. Simvastatin dihydroxy acid form diffusion extracellular to periplasm
   Simvastatin dihydroxy acid form [extracellular] <=> Simvastatin dihydroxy acid form [periplasm]

428. SN38 glucuronide diffusion extracellular to periplasm
   SN38 glucuronide [extracellular] <=> SN38 glucuronide [periplasm]

429. SN-38 diffusion extracellular to periplasm
   SN-38 [extracellular] <=> SN-38 [periplasm]

430. Sulfinpyrazone Glucuronide diffusion extracellular to periplasm
   Sulfinpyrazone Glucuronide [extracellular] <=> Sulfinpyrazone Glucuronide [periplasm]

431. Sulfinpyrazone Sulfone Glucuronide diffusion extracellular to periplasm
   Sulfinpyrazone Sulfone Glucuronide [extracellular] <=> Sulfinpyrazone Sulfone Glucuronide [periplasm]

432. Sulfinpyrazone Sulfone diffusion extracellular to periplasm
   Sulfinpyrazone Sulfone [extracellular] <=> Sulfinpyrazone Sulfone [periplasm]

433. Sulfinpyrazone diffusion extracellular to periplasm
   Sulfinpyrazone [extracellular] <=> Sulfinpyrazone [periplasm]

434. Sitagliptin M3 (Ether Glucuronide Conjugate Of A Hydroxylated Derivative) diffusion extracellular to periplasm
   Sitagliptin M3 (Ether Glucuronide Conjugate Of A Hydroxylated Derivative) [extracellular] <=> Sitagliptin M3 (Ether Glucuronide Conjugate Of A Hydroxylated Derivative) [periplasm]

435. Sitagliptin M4 (N-Carbomyl Glucuronide Conjugate) diffusion extracellular to periplasm
   Sitagliptin M4 (N-Carbomyl Glucuronide Conjugate) [extracellular] <=> Sitagliptin M4 (N-Carbomyl Glucuronide Conjugate) [periplasm]

436. Sitagliptin diffusion extracellular to periplasm
   Sitagliptin [extracellular] <=> Sitagliptin [periplasm]

437. S-4-Hydroxywarfarin Glucuronate diffusion extracellular to periplasm
   S-4-Hydroxywarfarin Glucuronate [extracellular] <=> S-4-Hydroxywarfarin Glucuronate [periplasm]

438. S-4-Hydroxywarfarin diffusion extracellular to periplasm
   S-4-Hydroxywarfarin [extracellular] <=> S-4-Hydroxywarfarin [periplasm]

439. S-6-Hydroxywarfarin Glucuronate diffusion extracellular to periplasm
   S-6-Hydroxywarfarin Glucuronate [extracellular] <=> S-6-Hydroxywarfarin Glucuronate [periplasm]

440. S-6-Hydroxywarfarin diffusion extracellular to periplasm
   S-6-Hydroxywarfarin [extracellular] <=> S-6-Hydroxywarfarin [periplasm]

441. N-(2-Methyl-3-Chlorophenyl)-Anthranilic Acid diffusion extracellular to periplasm
   N-(2-Methyl-3-Chlorophenyl)-Anthranilic Acid [extracellular] <=> N-(2-Methyl-3-Chlorophenyl)-Anthranilic Acid [periplasm]

442. Troglitazone Glucuronide diffusion extracellular to periplasm
   Troglitazone Glucuronide [extracellular] <=> Troglitazone Glucuronide [periplasm]

443. Troglitazone diffusion extracellular to periplasm
   Troglitazone [extracellular] <=> Troglitazone [periplasm]

444. Thiomethyl-sulphoxide-conjugate-acetaminophen diffusion extracellular to periplasm
   Thiomethyl-sulphoxide-conjugate-acetaminophen [extracellular] <=> Thiomethyl-sulphoxide-conjugate-acetaminophen [periplasm]

445. Tolfenamic Acid 1A diffusion extracellular to periplasm
   Tolfenamic Acid 1A [extracellular] <=> Tolfenamic Acid 1A [periplasm]

446. Tolfenamic Acid 1B diffusion extracellular to periplasm
   Tolfenamic Acid 1B [extracellular] <=> Tolfenamic Acid 1B [periplasm]

447. Tolfenamic Acid 1X diffusion extracellular to periplasm
   Tolfenamic Acid 1X [extracellular] <=> Tolfenamic Acid 1X [periplasm]

448. Tolfenamic Acid 2A diffusion extracellular to periplasm
   Tolfenamic Acid 2A [extracellular] <=> Tolfenamic Acid 2A [periplasm]

449. Tolfenamic Acid 2 diffusion extracellular to periplasm
   Tolfenamic Acid 2 [extracellular] <=> Tolfenamic Acid 2 [periplasm]

450. Tolfenamic Acid 3 diffusion extracellular to periplasm
   Tolfenamic Acid 3 [extracellular] <=> Tolfenamic Acid 3 [periplasm]

451. Tolfenamic Acid 4 diffusion extracellular to periplasm
   Tolfenamic Acid 4 [extracellular] <=> Tolfenamic Acid 4 [periplasm]

452. N-(2-Hydroxymethyl-3-Chlorophenyl)-Anthranilic Acid  diffusion extracellular to periplasm
   Tolfenamic acid M1 [extracellular] <=> Tolfenamic acid M1 [periplasm]

453. N-(2-Hydroxymethyl-3-Chloro-4-Hydroxyphenyl)-Anthranilic Acid  diffusion extracellular to periplasm
   Tolfenamic acid M2 [extracellular] <=> Tolfenamic acid M2 [periplasm]

454. N-(2-Formyl-3-Chlorophenyl) Anthranilic Acid  diffusion extracellular to periplasm
   Tolfenamic acid M3 [extracellular] <=> Tolfenamic acid M3 [periplasm]

455. Tolfenamic Acid M4A diffusion extracellular to periplasm
   Tolfenamic Acid M4A [extracellular] <=> Tolfenamic Acid M4A [periplasm]

456. N-(2-Methyl-3- Chloro-4-Hydroxyphenyl)-Anthranilic Acid  diffusion extracellular to periplasm
   Tolfenamic acid M4 [extracellular] <=> Tolfenamic acid M4 [periplasm]

457. Tolfenamic Acid M5A diffusion extracellular to periplasm
   Tolfenamic Acid M5A [extracellular] <=> Tolfenamic Acid M5A [periplasm]

458. Tolfenamic Acid M5B diffusion extracellular to periplasm
   Tolfenamic Acid M5B [extracellular] <=> Tolfenamic Acid M5B [periplasm]

459. N-(2-Methyl-3-Chloro-5-Hydroxyphenyl)-Anthranilic Acid  diffusion extracellular to periplasm
   Tolfenamic acid M5 [extracellular] <=> Tolfenamic acid M5 [periplasm]

460. N-(2-Carboxy-3-Chlorophenyl)-Anthranilic Acid  diffusion extracellular to periplasm
   Tolfenamic acid M6 [extracellular] <=> Tolfenamic acid M6 [periplasm]

461. N-(2-Methyl-3-Chloro-4-Metoxyphenyl)-Anthranilic Acid  diffusion extracellular to periplasm
   Tolfenamic acid M9 [extracellular] <=> Tolfenamic acid M9 [periplasm]

462. Tolfenamic Acid diffusion extracellular to periplasm
   Tolfenamic Acid [extracellular] <=> Tolfenamic Acid [periplasm]

463. Telmisartan Glucuronide diffusion extracellular to periplasm
   Telmisartan Glucuronide [extracellular] <=> Telmisartan Glucuronide [periplasm]

464. Telmisartan diffusion extracellular to periplasm
   Telmisartan [extracellular] <=> Telmisartan [periplasm]

465. Thiomethyl-conjugate-acetaminophen diffusion extracellular to periplasm
   Thiomethyl-conjugate-acetaminophen [extracellular] <=> Thiomethyl-conjugate-acetaminophen [periplasm]

466. Tolcapone N-Acetyl Amino Glucuronide diffusion extracellular to periplasm
   Tolcapone-N-acetyl Amino Glucuronide [extracellular] <=> Tolcapone-N-acetyl Amino Glucuronide [periplasm]

467. Tolcapone N-Acetyl Amino Metabolite diffusion extracellular to periplasm
   Tolcapone-N-acetyl Amino Metabolite [extracellular] <=> Tolcapone-N-acetyl Amino Metabolite [periplasm]

468. Tolcapone Amine Glucuronide diffusion extracellular to periplasm
   Tolcapone Amine Glucuronide [extracellular] <=> Tolcapone Amine Glucuronide [periplasm]

469. Tolcapone Amine Derivative diffusion extracellular to periplasm
   Tolcapone Amine Derivative [extracellular] <=> Tolcapone Amine Derivative [periplasm]

470. Tolcapone 3-Beta-D-Glucuronide diffusion extracellular to periplasm
   Tolcapone 3-Beta-D-glucuronide [extracellular] <=> Tolcapone 3-Beta-D-glucuronide [periplasm]

471. Tolcapone?Ñ?è diffusion extracellular to periplasm
   Tolcapone [extracellular] <=> Tolcapone [periplasm]

472. Tempol Hydroxylamine diffusion extracellular to periplasm
   Tempol Hydroxylamine [extracellular] <=> Tempol Hydroxylamine [periplasm]

473. Tempol 1-O-Glucuronide And 4-O-Glucoside diffusion extracellular to periplasm
   Tempol 1-O-Glucuronide And 4-O-Glucoside [extracellular] <=> Tempol 1-O-Glucuronide And 4-O-Glucoside [periplasm]

474. Tempol 4-O-Glucuronide diffusion extracellular to periplasm
   Tempol 4-O-Glucuronide [extracellular] <=> Tempol 4-O-Glucuronide [periplasm]

475. Tempol 4-O-Glucoside diffusion extracellular to periplasm
   Tempol 4-O-Glucoside [extracellular] <=> Tempol 4-O-Glucoside [periplasm]

476. Thiomethyl-sulphoxide-acetaminophen-glucuronide diffusion extracellular to periplasm
   Thiomethyl-sulphoxide-acetaminophen-glucuronide [extracellular] <=> Thiomethyl-sulphoxide-acetaminophen-glucuronide [periplasm]

477. Kestopentaose (4 fru, 1 glc inulin-type fructo-oligosaccharide) diffusion extracellular to periplasm
   Kestopentaose (4 fru, 1 glc inulin-type fructo-oligosaccharide) [extracellular] <=> Kestopentaose (4 fru, 1 glc inulin-type fructo-oligosaccharide) [periplasm]

478. Kestotetraose (3 fru, 1 glc inulin-type fructo-oligosaccharide) diffusion extracellular to periplasm
   Kestotetraose (3 fru, 1 glc inulin-type fructo-oligosaccharide) [extracellular] <=> Kestotetraose (3 fru, 1 glc inulin-type fructo-oligosaccharide) [periplasm]

479. Kestose (2 fru, 1 glc inulin-type fructo-oligosaccharide) diffusion extracellular to periplasm
   Kestose (2 fru, 1 glc inulin-type fructo-oligosaccharide) [extracellular] <=> Kestose (2 fru, 1 glc inulin-type fructo-oligosaccharide) [periplasm]

480. Transport of Pyridoxamine via Diffusion, periplasmatic
   Pyridoxamine [periplasm] <=> Pyridoxamine [cytosol]

481. Transport of Pyridoxine via Diffusion, periplasmatic
   Pyridoxine [periplasm] <=> Pyridoxine [cytosol]

482. Amylopectin, 900 repeat units diffusion extracellular to periplasm
   Amylopectin, 900 repeat units [extracellular] <=> Amylopectin, 900 repeat units [periplasm]

483. Amylose (n=300 repeat units, alpha-1,4-glc) diffusion extracellular to periplasm
   Amylose (n=300 repeat units, alpha-1,4-glc) [extracellular] <=> Amylose (n=300 repeat units, alpha-1,4-glc) [periplasm]

484. Arabinoxylan, 30 xyl_D, 18 arab_L, 3 gal, 3 glc_D diffusion extracellular to periplasm
   Arabinoxylan [extracellular] <=> Arabinoxylan [periplasm]

485. Dimethylamine diffusion extracellular to periplasm
   Dimethylamine [extracellular] <=> Dimethylamine [periplasm]

486. Dimethylamine transport via proton symport, reversible, periplasmatic
   Dimethylamine [periplasm] + H+ [periplasm] <=> Dimethylamine [cytosol] + H+ [cytosol]

487. Lithocholate diffusion extracellular to periplasm
   Lithocholate [extracellular] <=> Lithocholate [periplasm]

488. Lithocholate exporter, periplasmatic
   Lithocholate [cytosol] + H+ [cytosol] <=> Lithocholate [periplasm] + H+ [periplasm]

489. Menaquinone 7 secretion, periplasmatic
   Menaquinone 7 [cytosol] => Menaquinone 7 [periplasm]

490. Xylooligosaccharide, xylotetraose diffusion extracellular to periplasm
   Xylooligosaccharide, xylotetraose [extracellular] <=> Xylooligosaccharide, xylotetraose [periplasm]

491. Xylotetraose transport via ABC system, periplasmatic
   ATP-energy [cytosol] + H2O [cytosol] + Xylooligosaccharide, xylotetraose [periplasm] => ADP [cytosol] + H+ [cytosol] + phosphate [cytosol] + Xylooligosaccharide, xylotetraose [cytosol]

492. Copper transport via ABC system, periplasmatic
   ATP-energy [cytosol] + Cu2+ [periplasm] + H2O [cytosol] => ADP [cytosol] + Cu2+ [cytosol] + H+ [cytosol] + phosphate [cytosol]

493. Copper export via ATPase, periplasmatic
   ATP-energy [cytosol] + Cu2+ [cytosol] + H2O [cytosol] => ADP [cytosol] + Cu2+ [periplasm] + H+ [cytosol] + phosphate [cytosol]

494. Magnesium transport via ABC system, periplasmatic
   ATP-energy [cytosol] + H2O [cytosol] + Magnesium (Mg2+) [periplasm] => ADP [cytosol] + H+ [cytosol] + Magnesium (Mg2+) [cytosol] + phosphate [cytosol]

495. Magnesium transport in/out via permease (no H+), periplasmatic
   Magnesium (Mg2+) [cytosol] <=> Magnesium (Mg2+) [periplasm]

Subsystem: Transport, periplasmatic